Organism: Saccharomyces cerevisiae
Category: Metabolite Pathway / Metabolic

Description:
The biosynthesis of cardiolipin (CL) begins in the endoplasmic reticulum. Glycerone phosphate interacts with an NADPH resulting in the release of NADP and glycerol 3-phosphate. Glycerol 3-phosphate reacts with glycerol-3-phosphate O-acyltransferase resulting in the release of 1-acyl-sn-glycerol 3-phosphate (lysophosphatidic acid or LysoPA). The resulting compound reacts with an acyl-CoA via lysophosphatidate acyltransferase, resulting in the release of a phosphatidic acid (PA or 1,2-diacyl-sn-glycerol 3-phosphate). Phosphatidic acid is transported to the mitochondrial outer membrane. Once in, it gets transported into the mitochondrial inner membrane. The phosphatidic acid reacts with cytidine triphosphate through a phosphatidate cytidyltransferase resulting in the release of a CDP-diacylglycerol (CDP-DG). The resulting compound reacts with a glycerol 3-phosphate through a CDP-diacylglycerol-glycerol-3-phosphate 3-phosphatidyltransferase resulting in the release of cytidine monophosphate and phosphatidylglycerophosphate (PGP). PGP reacts with phosphatidylglycerophosphatase GEP4 resulting in the release of phosphatidylglycerol (PG). PG reacts with a CDP-DG through a cardiolipin synthase resulting in the release of CL and cytidine monophosphate. Cardiolipin remodelling begins with the removal of an acyl chain to form 1-monolysocardiolipin (1-MLCL) via the lipase Cld1p. This is followed by the enzyme Taz1p transferring an acyl chain from a phospholipid (e.g. phosphatidylcholine) to reform cardiolipin.

Reactions:
1. Hydrogen Ion + Glycerone phosphate + NADPH => NADP + Glycerol 3-phosphate
2. (2E)-Hexadecenoyl-CoA + Glycerol 3-phosphate => Coenzyme A + 1-palmitoylglycerol 3-phosphate; catalyst: Glycerol-3-phosphate O-acyltransferase (GPT2, SCT1)
3. Palmityl-CoA + 1-palmitoylglycerol 3-phosphate => Coenzyme A + PA(12:0/14:1(11Z)); catalyst: oleoyl-CoA: lysophosphatidate acyltransferase (LOA1, ALE1, TGL4, SLC1, TGL5)
4. Transport: PA(12:0/14:1(11Z)) [Endoplasmic Reticulum] => PA(12:0/14:1(11Z)) [Mitochondrial Outer Membrane]; transporter: ERMES COMPLEX (MMM1, MDM12, MDM10, MDM34)
5. Transport: PA(12:0/14:1(11Z)) [Mitochondrial Outer Membrane] => PA(12:0/14:1(11Z)) [Inner Membrane]; transporter: Ups1/Mdm35p heterodimer (UPS1, MDM35)
6. PA(12:0/14:1(11Z)) + Cytidine triphosphate + Hydrogen Ion => CDP-DG(12:0/14:1(11Z)) + Pyrophosphate; catalyst: Phosphatidate cytidylyltransferase (CDS1, TAM41); EC 2.7.7.41
7. CDP-DG(12:0/14:1(11Z)) + Glycerol 3-phosphate => Cytidine monophosphate + PGP(16:0/16:0) + Hydrogen Ion; catalyst: CDP-diacylglycerol--glycerol-3-phosphate 3-phosphatidyltransferase (PGS1); EC 2.7.8.5
8. Water + PGP(16:0/16:0) => PG(16:0/16:0) + Phosphate; catalyst: Phosphatidylglycerophosphatase GEP4, mitochondrial (GEP4); EC 3.1.3.27
9. PG(16:0/16:0) + CDP-DG(14:1(11Z)/26:1(9Z)) => Cytidine monophosphate + CL(12:0/14:1(11Z)/14:1(11Z)/26:1(9Z)) + Hydrogen Ion; catalyst: Cardiolipin synthase (CMP-forming) (CRD1); EC 2.7.8.41
10. CL(12:0/14:1(11Z)/14:1(11Z)/26:1(9Z)) => CL(12:0/14:1(11Z)/14:1(11Z)/26:1(9Z)) (the change is not specified)
11. CL(12:0/14:1(11Z)/14:1(11Z)/26:1(9Z)) => 1-MLCL(0:0/16:0/16:0/16:0); catalyst: lipase Cldp1 (CENPK1137D_3078)
12. 1-MLCL(0:0/16:0/16:0/16:0) => 2-MLCL(16:0/16:0/16:0/0:0)
13. 2-MLCL(16:0/16:0/16:0/0:0) => 2-MLCL(16:0/16:0/16:0/0:0) (the change is not specified)
14. 2-MLCL(16:0/16:0/16:0/0:0) => CL(12:0/14:1(11Z)/14:1(11Z)/26:1(9Z)); catalyst: transacylase Taz1p (CENPK1137D_1833)

Proteins:
Glycerol-3-phosphate O-acyltransferase 2 (GPT2, P36148); Glycerol-3-phosphate O-acyltransferase 1 (SCT1, P32784); acyl-CoA:lyso-phospholipid acyltransferase (ALE1, Q08548); Probable 1-acyl-sn-glycerol-3-phosphate acyltransferase (SLC1, P33333); Lipase 4 (TGL4, P36165); Lysophosphatidic acid:oleoyl-CoA acyltransferase 1 (LOA1, Q06508); Lipase 5 (TGL5, Q12043); CDP-diacylglycerol--glycerol-3-phosphate 3-phosphatidyltransferase (PGS1, P25578); Phosphatidate cytidylyltransferase, mitochondrial (TAM41, P53230); Phosphatidylglycerophosphatase GEP4, mitochondrial (GEP4, P38812); Protein UPS1, mitochondrial (UPS1, Q05776); Mitochondrial distribution and morphology protein 34 (MDM34, P53083); Phosphatidate cytidylyltransferase (CDS1, P38221); Mitochondrial distribution and morphology protein 35 (MDM35, O60200); Maintenance of mitochondrial morphology protein 1 (MMM1, P41800); Mitochondrial distribution and morphology protein 10 (MDM10, P18409); Mitochondrial distribution and morphology protein 12 (MDM12, Q92328); Cardiolipin synthase (CMP-forming) (CRD1, Q07560); lipase Cldp1 (CENPK1137D_3078, N1P9W4); transacylase Taz1p (CENPK1137D_1833, N1NWI7)

Metabolites:
(2E)-Hexadecenoyl-CoA; 1-MLCL(0:0/16:0/16:0/16:0); 1-palmitoylglycerol 3-phosphate; 2-MLCL(16:0/16:0/16:0/0:0); CDP-DG(12:0/14:1(11Z)); CDP-DG(14:1(11Z)/26:1(9Z)); CL(12:0/14:1(11Z)/14:1(11Z)/26:1(9Z)); Coenzyme A; Cytidine monophosphate; Cytidine triphosphate; Glycerol 3-phosphate; Glycerone phosphate; Hydrogen Ion; NADP; NADPH; PA(12:0/14:1(11Z)); PG(16:0/16:0); PGP(16:0/16:0); Palmityl-CoA; Phosphate; Pyrophosphate; Water

References:
PMID 8196651, PMID 7961476, PMID 15210723, PMID 7476212, PMID 8789261, PMID 9169874, PMID 11544256, PMID 8196765, PMID 24374639, PMID 7608137, PMID 1332308, PMID 8972579, PMID 8203164

Pathway: Cardiolipin Biosynthesis CL(12:0/14:1(11Z)/14:1(11Z)/26:1(9Z)) (SMP0005571, PW006369)